One subsystem of . (ModelSEED/MicrobiomeNotebooks), a genome-scale metabolic model of Bacteroides fragilis: 11 reactions and 21 genes.
The model file names no subsystems; reactions are grouped by the subsystem or pathway that their identifiers have in BiGG, VMH, KEGG or MetaCyc, so a group may be only a fragment of its pathway.

1. alpha,alpha-Trehalose:orthophosphate beta-D-glucosyltransferase, EC 2.4.1.64
   Phosphate + TRHL ⇌ D-Glucose + beta-D-Glucose 1-phosphate  (cytosol)
   Genes: DNPFAC_21100

2. Amylomaltase (maltotetraose), EC 2.4.1.25, 2.4.1.8, 3.2.1.20
   Maltose + Maltotetraose ⇌ D-Glucose + Maltopentaose  (cytosol)
   Genes: DNPFAC_00020

3. Maltose:phosphate 1-beta-D-glucosyltransferase, EC 2.4.1.8
   Phosphate + Maltose ⇌ D-Glucose + beta-D-Glucose 1-phosphate  (cytosol)
   Genes: DNPFAC_21100

4. Amylomaltase (maltopentaose), EC 2.4.1.25, 2.4.1.8, 3.2.1.20
   Maltose + Maltopentaose ⇌ D-Glucose + Maltohexaose  (cytosol)
   Genes: DNPFAC_00020

5. Amylomaltase (maltotriose), EC 2.4.1.25, 2.4.1.8, 3.2.1.20
   Maltose + Amylotriose ⇌ D-Glucose + Maltotetraose  (cytosol)
   Genes: DNPFAC_00020

6. Maltodextrin glucosidase (maltotriose), EC 2.4.1.8, 3.2.1.20
   H2O + Amylotriose ⇌ D-Glucose + Maltose  (cytosol)
   Genes: DNPFAC_09735 or DNPFAC_09995 or DNPFAC_10430 or DNPFAC_21370

7. maltose glucohydrolase, EC 3.2.1.20
   H2O + Maltose → 2 D-Glucose  (cytosol)
   Genes: DNPFAC_01035 or DNPFAC_06435 or DNPFAC_09795 or DNPFAC_10310 or DNPFAC_21370 or DNPFAC_09735 or DNPFAC_09995 or DNPFAC_10430 or DNPFAC_21370

8. beta-D-Glucose 1-phosphate 1,6-phosphomutase, EC 5.4.2.6
   beta-D-Glucose 1-phosphate ⇌ beta-D-Glucose 6-phosphate  (cytosol)
   Genes: DNPFAC_23720

9. CTP:alpha-D-glucose-1-phosphate cytidylyltransferase, EC 2.7.7.33
   CTP + Glucose-1-phosphate → PPi + CDP-glucose  (cytosol)
   Genes: DNPFAC_11690 or DNPFAC_22985

10. UDP-D-glucuronate carboxy-lyase (UDP-D-xylose-forming), EC 4.1.1.35
   H+ + UDPglucuronate → CO2 + UDP-xylose  (cytosol)
   Genes: DNPFAC_15090

11. cellobiose glucohydrolase, EC 3.2.1.21, 3.2.1.74
   H2O + CELB → 2 D-Glucose  (cytosol)
   Genes: DNPFAC_02725 or DNPFAC_02740 or DNPFAC_05670 or DNPFAC_05675 or DNPFAC_08235 or DNPFAC_08275 or DNPFAC_08740 or DNPFAC_05670

Subsystem: Starch and sucrose metabolism